One subsystem of Path2Models BMID000000142241, a genome-scale metabolic model of Leptospirillum ferriphilum (strain ML-04): 25 reactions and 23 genes.
The model assigns no subsystems; reactions are grouped by the KEGG pathway of their KEGG reaction, so a group may be only a fragment of its pathway. Arrows are two-way because the pipeline did not curate directions.

reaction | equation | compartment | EC | gene rule | PMID
D-mannose 6-phosphate 1,6-phosphomutase | alpha-D-mannose 1-phosphate(2-) ⇌ D-mannopyranose 6-phosphate(2-) | intracellular | 5.4.2.8 | LFML04_1021 | -
GDP-L-fucose:NADP+ 4-oxidoreductase (3,5-epimerizing) | H(+) + GDP-4-dehydro-6-deoxy-alpha-D-mannose(2-) + NADPH ⇌ GDP-beta-L-fucose(2-) + NADP(+) | intracellular | 1.1.1.271 | LFML04_1772 | -
UDP-N-acetylmuramate:NADP+ oxidoreductase | H(+) + UDP-N-acetyl-3-O-(1-carboxylatovinyl)-alpha-D-glucosamine + NADPH ⇌ NADP(+) + UDP-N-acetyl-alpha-D-muramate | intracellular | 1.1.1.158 | LFML04_0842 | -
CDP-4-dehydro-3,6-dideoxy-D-glucose:NADP+ 3-oxydoreductase | H(+) + CDP-4-dehydro-6-deoxy-D-glucose(2-) + NADPH ⇌ CDP-4-dehydro-3,6-dideoxy-D-glucose(2-) + H2O + NADP(+) | intracellular | 1.17.1.1 | LFML04_1775 | -
CDP-4-dehydro-3,6-dideoxy-D-glucose:NAD+ 3-oxydoreductase | H(+) + NADH(2-) + CDP-4-dehydro-6-deoxy-D-glucose(2-) ⇌ CDP-4-dehydro-3,6-dideoxy-D-glucose(2-) + H2O + NAD(+) | intracellular | 1.17.1.1 | LFML04_1775 | -
UDP-glucose:NAD+ 6-oxidoreductase | H2O + UDP-D-glucose(2-) + 2 NAD(+) ⇌ 3 H(+) + 2 NADH(2-) + UDP-alpha-D-glucuronate(3-) | intracellular | 1.1.1.22 | LFML04_1455 | -
UDP-N-acetylmuramate:NADP+ oxidoreductase | H(+) + NADH(2-) + UDP-N-acetyl-3-O-(1-carboxylatovinyl)-alpha-D-glucosamine ⇌ UDP-N-acetyl-alpha-D-muramate + NAD(+) | intracellular | 1.1.1.158 | LFML04_0842 | -
UDP-N-acetyl-D-glucosamine:NAD+ 6-oxidoreductase | H2O + UDP-N-acetyl-alpha-D-glucosamine(2-) + 2 NAD(+) ⇌ 3 H(+) + 2 NADH(2-) + UDP-N-2-acetamido-2-deoxy-alpha-D-glucuronate | intracellular | 1.1.1.136 | LFML04_0808 | -
UDP-glucuronate 4-epimerase | UDP-alpha-D-galacturonate ⇌ UDP-alpha-D-glucuronate(3-) | intracellular | 5.1.3.6 | LFML04_0804 | -
UDP-glucose 4-epimerase | UDP-D-glucose(2-) ⇌ UDP-alpha-D-galactose | intracellular | 5.1.3.2 | LFML04_0810 or LFML04_0896 | -
UDP-glucose:alpha-D-galactose-1-phosphate uridylyltransferase | alpha-D-galactose 1-phosphate(2-) + UDP-D-glucose(2-) ⇌ alpha-D-glucose 1-phosphate(2-) + UDP-alpha-D-galactose | intracellular | 2.7.7.12 | LFML04_2391 | -
alpha-D-Glucose 1-phosphate 1,6-phosphomutase | alpha-D-glucose 6-phosphate(2-) ⇌ alpha-D-glucose 1-phosphate(2-) | intracellular | 5.4.2.10, 5.4.2.2, 5.4.2.5, 5.4.2.6, 5.4.2.8 | LFML04_1021 or LFML04_1327 | -
UTP:alpha-D-glucose-1-phosphate uridylyltransferase | H(+) + diphosphate(3-) + UDP-D-glucose(2-) ⇌ H(+) + UTP (3-) + alpha-D-glucose 1-phosphate(2-) | intracellular | 2.7.7.9 | LFML04_0141 or LFML04_0776 | -
ATP:alpha-D-glucose-1-phosphate adenylyltransferase | H(+) + ATP + alpha-D-glucose 1-phosphate(2-) ⇌ diphosphate(3-) + ADP-D-glucose | intracellular | 2.7.7.27 | LFML04_2394 | -
UTP:N-acetyl-alpha-D-glucosamine-1-phosphate uridylyltransferase | H(+) + diphosphate(3-) + UDP-N-acetyl-alpha-D-glucosamine(2-) ⇌ H(+) + UTP (3-) + N-acetyl-alpha-D-glucosamine 1-phosphate(2-) | intracellular | 2.7.7.23 | LFML04_2071 | -
Acetyl-CoA:D-glucosamine-1-phosphate N-acetyltransferase | H(+) + CoA + N-acetyl-alpha-D-glucosamine 1-phosphate(2-) ⇌ acetyl-CoA(4-) + alpha-D-glucosamine 1-phosphate(1-) | intracellular | 2.3.1.157 | LFML04_2071 | -
D-Glucosamine 1-phosphate 1,6-phosphomutase | alpha-D-glucosamine 1-phosphate(1-) ⇌ 2-ammonio-2-deoxy-D-glucopyranose 6-phosphate(1-) | intracellular | 5.4.2.10, 5.4.2.2 | LFML04_2043 | -
L-glutamine:D-fructose-6-phosphate isomerase (deaminating) | L-glutamine zwitterion + beta-D-fructofuranose 6-phosphate(2-) ⇌ 2-ammonio-2-deoxy-D-glucopyranose 6-phosphate(1-) + L-glutamate | intracellular | 2.6.1.16 | LFML04_0807 or LFML04_2070 | -
D-glucosamine-6-phosphate aminohydrolase (ketol isomerizing) | H2O + 2-ammonio-2-deoxy-D-glucopyranose 6-phosphate(1-) ⇌ NH4(+) + beta-D-fructofuranose 6-phosphate(2-) | intracellular | 3.5.99.6 | LFML04_0807 or LFML04_2070 | -
alpha-D-Glucose 6-phosphate ketol-isomerase | beta-D-fructofuranose 6-phosphate(2-) ⇌ alpha-D-glucose 6-phosphate(2-) | intracellular | 5.3.1.9 | LFML04_0994 or LFML04_1631 | -
ATP:alpha-D-glucose 6-phosphotransferase | H(+) + alpha-D-glucose 6-phosphate(2-) + ADP ⇌ ATP + alpha-D-glucose | intracellular | 2.7.1.1, 2.7.1.2 | LFML04_1634 | -
Polyphosphate:D-glucose 6-phosphotransferase | an oligophosphate + alpha-D-glucose ⇌ an oligophosphate + alpha-D-glucose 6-phosphate(2-) | intracellular | 2.7.1.63 | LFML04_1634 | -
UTP:alpha-D-galactose-1-phosphate uridylyltransferase | H(+) + diphosphate(3-) + UDP-alpha-D-galactose ⇌ H(+) + UTP (3-) + alpha-D-galactose 1-phosphate(2-) | intracellular | 2.7.7.10 | LFML04_2391 | -
Phosphoenolpyruvate:UDP-N-acetyl-D-glucosamine 1-carboxyvinyl-transferase | UDP-N-acetyl-alpha-D-glucosamine(2-) + phosphoenolpyruvate ⇌ UDP-N-acetyl-3-O-(1-carboxylatovinyl)-alpha-D-glucosamine + phosphate | intracellular | 2.5.1.7 | LFML04_2234 | -
chitobiose N-acetylglucosaminohydrolase | N,N'-diacetylchitobiose + H2O ⇌ 2 N-acetyl-D-glucosamine | intracellular | 3.2.1.52 | LFML04_2207 | -

Genes: LFML04_0994, LFML04_1631, LFML04_1021, LFML04_1327, LFML04_1634, LFML04_0141, LFML04_0776, LFML04_1455, LFML04_1772, LFML04_0810, LFML04_0896, LFML04_2391, LFML04_0807, LFML04_2070, LFML04_0804, LFML04_2394, LFML04_2071, LFML04_2043, LFML04_2234, LFML04_0842, LFML04_0808, LFML04_2207, LFML04_1775

Subsystem: Amino sugar and nucleotide sugar metabolism